# Cardiolipin Biosynthesis CL(18:1(11Z)/22:6(4Z,7Z,10Z,13Z,16Z,19Z)/22:6(4Z,7Z,10Z,13Z,16Z,19Z)/18:0) (SMP0028883, PW029760)

Organism: Homo sapiens
Category: Metabolic

## Reactions
1. NADH + Dihydroxyacetone phosphate + Hydrogen Ion => NAD + Glycerol 3-phosphate; catalysed by Glycerol-3-phosphate dehydrogenase [NAD(+)], cytoplasmic (GPD1)
2. Glycerol 3-phosphate + cis-Vaccenoyl-CoA => Coenzyme A + LPA(18:1(11Z)/0:0); catalysed by Glycerol-3-phosphate acyltransferase 1, mitochondrial (GPAM)
3. Docosahexaenoyl-CoA + LPA(18:1(11Z)/0:0) => Coenzyme A + PA(18:1(11Z)/22:6(4Z,7Z,10Z,13Z,16Z,19Z)); catalysed by 1-acyl-sn-glycerol-3-phosphate acyltransferase epsilon (AGPAT5)
4. Cytidine triphosphate + PA(18:1(11Z)/22:6(4Z,7Z,10Z,13Z,16Z,19Z)) => CDP-DG(18:1(11Z)/22:6(4Z,7Z,10Z,13Z,16Z,19Z)) + Pyrophosphate; catalysed by Phosphatidate cytidylyltransferase 2 (CDS2); EC 2.7.7.41
5. CDP-DG(18:1(11Z)/22:6(4Z,7Z,10Z,13Z,16Z,19Z)) + Glycerol 3-phosphate => Cytidine monophosphate + PGP(18:1(11Z)/22:6(4Z,7Z,10Z,13Z,16Z,19Z)); catalysed by CDP-diacylglycerol--glycerol-3-phosphate 3-phosphatidyltransferase, mitochondrial (PGS1); EC 2.7.8.5
6. Water + PGP(18:1(11Z)/22:6(4Z,7Z,10Z,13Z,16Z,19Z)) => Phosphate + PG(18:1(11Z)/22:6(4Z,7Z,10Z,13Z,16Z,19Z)); catalysed by Phosphatidylglycerophosphatase and protein-tyrosine phosphatase 1 (PTPMT1)
7. CDP-DG(22:6(4Z,7Z,10Z,13Z,16Z,19Z)/18:0) + PG(18:1(11Z)/22:6(4Z,7Z,10Z,13Z,16Z,19Z)) => Cytidine monophosphate + CL(18:1(11Z)/22:6(4Z,7Z,10Z,13Z,16Z,19Z)/22:6(4Z,7Z,10Z,13Z,16Z,19Z)/18:0); catalysed by Cardiolipin synthase (CRLS1)

## Linked pathways
Glycolysis via Dihydroxyacetone phosphate

## Proteins
Phosphatidate cytidylyltransferase 2 (CDS2, O95674); Cardiolipin synthase (CRLS1, Q9UJA2); CDP-diacylglycerol--glycerol-3-phosphate 3-phosphatidyltransferase, mitochondrial (PGS1, Q32NB8); Glycerol-3-phosphate acyltransferase 1, mitochondrial (GPAM, Q9HCL2); Glycerol-3-phosphate dehydrogenase [NAD(+)], cytoplasmic (GPD1, P21695); Phosphatidylglycerophosphatase and protein-tyrosine phosphatase 1 (PTPMT1, Q8WUK0); 1-acyl-sn-glycerol-3-phosphate acyltransferase epsilon (AGPAT5, Q9NUQ2)

## Metabolites
CDP-DG(18:1(11Z)/22:6(4Z,7Z,10Z,13Z,16Z,19Z)); CDP-DG(22:6(4Z,7Z,10Z,13Z,16Z,19Z)/18:0); CL(18:1(11Z)/22:6(4Z,7Z,10Z,13Z,16Z,19Z)/22:6(4Z,7Z,10Z,13Z,16Z,19Z)/18:0); Coenzyme A; Cytidine monophosphate; Cytidine triphosphate; Dihydroxyacetone phosphate; Docosahexaenoyl-CoA; Glycerol 3-phosphate; Hydrogen Ion; LPA(18:1(11Z)/0:0); NAD; NADH; PA(18:1(11Z)/22:6(4Z,7Z,10Z,13Z,16Z,19Z)); PG(18:1(11Z)/22:6(4Z,7Z,10Z,13Z,16Z,19Z)); PGP(18:1(11Z)/22:6(4Z,7Z,10Z,13Z,16Z,19Z)); Phosphate; Pyrophosphate; Water; cis-Vaccenoyl-CoA

## Summary
Cardiolipin (CL) is an important component of the inner mitochondrial membrane where it constitutes about 20% of the total lipid composition. It is essential for the optimal function of numerous enzymes that are involved in mitochondrial energy metabolism. (Wikipedia) Cardiolipin biosynthesis occurs mainly in the mitochondria, but there also exists an alternative synthesis route for CDP-diacylglycerol that takes place in the endoplasmic reticulum. This second route may supplement this pathway. All membrane-localized enzymes are coloured dark green in the image. First, dihydroxyacetone phosphate (or glycerone phosphate) from glycolysis is used by the cytosolic enzyme glycerol-3-phosphate dehydrogenase [NAD(+)] to synthesize sn-glycerol 3-phosphate. Second, the mitochondrial outer membrane enzyme glycerol-3-phosphate acyltransferase esterifies an acyl-group to the sn-1 position of sn-glycerol 3-phosphate to form 1-acyl-sn-glycerol 3-phosphate (lysophosphatidic acid or LPA). Third, the enzyme 1-acyl-sn-glycerol-3-phosphate acyltransferase converts LPA into phosphatidic acid (PA or 1,2-diacyl-sn-glycerol 3-phosphate) by esterifying an acyl-group to the sn-2 position of the glycerol backbone. PA is then transferred to the inner mitochondrial membrane to continue cardiolipin synthesis. Fourth, magnesium-dependent phosphatidate cytidylyltransferase catalyzes the conversion of PA into CDP-diacylglycerol. Fifth, CDP-diacylglycerol--glycerol-3-phosphate 3-phosphatidyltransferase synthesizes phosphatidylglycerophosphate (PGP). Sixth, phosphatidylglycerophosphatase and protein-tyrosine phosphatase dephosphorylates PGP to form phosphatidylglycerol (PG). Last, cardiolipin synthase catalyzes the synthesis of cardiolipin by transferring a phosphatidyl group from a second CDP-diacylglycerol to PG. It requires a divalent metal cation cofactor.

## References
PMID 16678169, PMID 21173190, PMID 22409430, PMID 18238778, PMID 16460752, PMID 24549054, PMID 7772607, PMID 14702039, PMID 17974005